# Degradation of aromatic compounds - Apaloderma vittatum (bar-tailed trogon)
KEGG pathway avit01220
Organism: Apaloderma vittatum (bar-tailed trogon) (Eukaryotes > Animals > Birds > other Telluraves)
Derived from the reference map by orthology, which does not show that the pathway is active here.
Only part of this genome's gene assignments is listed here.
Class: Pathway map

Microorganisms are known to be capable of degrading diverse chemical substances including man-made chemicals in the environment that are mostly aromatic compounds. This diagram illustrates combination patterns of reaction modules for biodegradation of aromatic compounds, consisting of three main types of ring dihydroxylation modules, followed by meta- or ortho-cleavage modules, together with an optional preprocessing module for converting methyl group to carboxyl group on the aromatic ring.

Reactions:
- epsilon-Caprolactone => 6-Hydroxyhexanoic acid. epsilon-Caprolactone + H2O <=> 6-Hydroxyhexanoic acid (R03751, EC 3.1.1.17). Catalysed by gluconolactonase: 104273943, 104273944.
- 6-Hydroxyhexanoic acid => Adipate semialdehyde. 6-Hydroxyhexanoic acid + NADP+ <=> Adipate semialdehyde + NADPH + H+ (R05231, EC 1.1.1.2). Catalysed by alcohol dehydrogenase (NADP+): AKR1A1 (104280737).
- 1-Hydroxymethylnaphthalene => 1-Naphthaldehyde. 1-Hydroxymethylnaphthalene + NAD+ <=> 1-Naphthaldehyde + NADH + H+ (R06917, EC 1.1.1.1). Catalysed by S-(hydroxymethyl)glutathione dehydrogenase / alcohol dehydrogenase: 104273921.
- (2-Naphthyl)methanol => 2-Naphthaldehyde. (2-Naphthyl)methanol + NAD+ <=> 2-Naphthaldehyde + NADH + H+ (R06927, EC 1.1.1.1). Catalysed by S-(hydroxymethyl)glutathione dehydrogenase / alcohol dehydrogenase: 104273921.
